One subsystem of SRR9206200.asm1 (Gibbons-Lab/2021_microbiome_course_data), a genome-scale metabolic model of an organism or community that the file does not name: 46 reactions and 28 genes.
The model file names no subsystems; reactions are grouped by the subsystem or pathway that their identifiers have in BiGG, VMH, KEGG or MetaCyc, so a group may be only a fragment of its pathway.

- (R)-3-Hydroxyoctanoyl-[acyl-carrier protein] -> H2O + Trans-Oct-2-enoyl-[acyl-carrier protein] in the cytosol. 3-hydroxyacyl-[acyl-carrier-protein] dehydratase (n-C8:0) (EC 2.3.1.-, 2.3.1.85, 2.3.1.86, 4.2.1.58, 4.2.1.59, 4.2.1.61), encoded by k141_47_10.
- H+ + NADH + Trans-Oct-2-enoyl-[acyl-carrier protein] -> NAD+ + Octanoyl-ACP (n-C8:0ACP) in the cytosol. Enoyl-[acyl-carrier-protein] reductase (NADH) (n-C8:0) (EC 2.3.1.-), encoded by k141_19_20.
- H2O + Octanoyl-ACP (n-C8:0ACP) -> Acyl carrier protein + H+ + Octanoate (n-C8:0) in the cytosol. Fatty-acyl-ACP hydrolase (EC 3.1.2.21), no gene assigned.
- Acyl carrier protein + ATP + Tetradecenoate (n-C14:1) -> AMP + Diphosphate + Cis-tetradec-7-enoyl-[acyl-carrier protein] (n-C14:1) in the cytosol. Acyl-[acyl-carrier-protein] synthetase  (n-C14:1) (EC 6.2.1.20), encoded by k141_36_9 or k141_51_32.
- Acyl carrier protein + ATP + Hexadecenoate (n-C16:1) -> AMP + Cis-hexadec-9-enoyl-[acyl-carrier protein] (n-C16:1) + Diphosphate in the cytosol. Acyl-[acyl-carrier-protein] synthetase  (n-C16:1), encoded by k141_36_9 or k141_51_32.
- Acyl carrier protein + ATP + Dodecanoate (n-C12:0) -> AMP + Dodecanoyl-ACP (n-C12:0ACP) + Diphosphate in the cytosol. Acyl-[acyl-carrier-protein] synthetase  (n-C12:0) (EC 6.2.1.), encoded by k141_36_9 or k141_51_32.
- Acyl carrier protein + ATP + Octanoate (n-C8:0) -> AMP + Octanoyl-ACP (n-C8:0ACP) + Diphosphate in the cytosol. Acyl-[acyl-carrier-protein] synthetase  (n-C8:0) (EC 6.2.1.), encoded by k141_36_9 or k141_51_32.
- 2 D-Alanine + ATP <-> ADP + D-Alanyl-D-alanine + H+ + Phosphate in the cytosol. D-alanine-D-alanine ligase (reversible) (EC 6.3.2.4), encoded by k141_43_34 or k141_66_164.
- D-Alanyl-D-alanine + ATP + UDP-N-acetylmuramoyl-L-alanyl-D-gamma-glutamyl-meso-2,6-diaminopimelate -> ADP + H+ + Phosphate + UDP-N-acetylmuramoyl-L-alanyl-D-glutamyl-meso-2,6-diaminopimeloyl-D-alanyl-D-alanine in the cytosol. UDP-N-acetylmuramoyl-L-alanyl-D-glutamyl-meso-2,6-diaminopimeloyl-D-alanyl-D-alanine synthetase (EC 6.3.2.10), encoded by k141_32_62.
- Undecaprenyl phosphate + UDP-N-acetylmuramoyl-L-alanyl-D-glutamyl-meso-2,6-diaminopimeloyl-D-alanyl-D-alanine -> Undecaprenyl-diphospho-N-acetylmuramoyl-L-alanyl-D-glutamyl-meso-2,6-diaminopimeloyl-D-alanyl-D-alanine + UMP in the cytosol. Phospho-N-acetylmuramoyl-pentapeptide-transferase (meso-2,6-diaminopimelate) (EC 2.7.8.13), encoded by k141_29_79.
- UDP-N-acetyl-D-glucosamine + Undecaprenyl-diphospho-N-acetylmuramoyl-L-alanyl-D-glutamyl-meso-2,6-diaminopimeloyl-D-alanyl-D-alanine -> H+ + Undecaprenyl-diphospho-N-acetylmuramoyl-(N-acetylglucosamine)-L-ala-D-glu-meso-2,6-diaminopimeloyl-D-ala-D-ala + UDP in the cytosol. UDP-N-acetylglucosamine-N-acetylmuramyl-(pentapeptide)pyrophosphoryl-undecaprenol N-acetylglucosamine transferase (EC 2.4.1.227), encoded by k141_22_28.
- ATP [cytosol] + CoA [cytosol] + Decanoate (n-C10:0) [periplasm] + H+ [periplasm] -> AMP [cytosol] + Decanoyl-CoA (n-C10:0CoA) [cytosol] + H+ [cytosol] + Diphosphate [cytosol]. Fatty-acid-CoA ligase (decanoate transport via vectoral Co-A coupling), encoded by k141_17_74 or k141_51_32 or k141_55_53 or k141_66_73.
- Decanoyl-CoA (n-C10:0CoA) + H2O -> CoA + Decanoate (n-C10:0) + H+ in the cytosol. Fatty-acid-CoA thioesterase (decanoate) (EC 3.1.2.2), no gene assigned.
- ATP [cytosol] + CoA [cytosol] + Dodecanoate (n-C12:0) [periplasm] + H+ [periplasm] -> AMP [cytosol] + Dodecanoyl-CoA (n-C12:0CoA) [cytosol] + H+ [cytosol] + Diphosphate [cytosol]. Fatty-acid-CoA ligase (dodecanoate transport via vectoral Co-A coupling), encoded by k141_17_74 or k141_51_32 or k141_55_53 or k141_66_73.
- Dodecanoyl-CoA (n-C12:0CoA) + H2O -> CoA + Dodecanoate (n-C12:0) + H+ in the cytosol. Fatty-acid-CoA thioesterase (dodecanoate) (EC 3.1.2.2), no gene assigned.
- ATP [cytosol] + CoA [cytosol] + H+ [periplasm] + Tetradecanoate (n-C14:0) [periplasm] -> AMP [cytosol] + H+ [cytosol] + Diphosphate [cytosol] + Tetradecanoyl-CoA (n-C14:0CoA) [cytosol]. Fatty-acid-CoA ligase (tetradecanoate transport via vectoral Co-A coupling), encoded by k141_17_74 or k141_51_32 or k141_55_53 or k141_66_73.
- H2O + Tetradecanoyl-CoA (n-C14:0CoA) -> CoA + H+ + Tetradecanoate (n-C14:0) in the cytosol. Fatty-acid-CoA thioesterase (tetradecanoate) (EC 3.1.2.2), no gene assigned.
- ATP [cytosol] + CoA [cytosol] + H+ [periplasm] + Tetradecenoate (n-C14:1) [periplasm] -> AMP [cytosol] + H+ [cytosol] + Diphosphate [cytosol] + Tetradecenoyl-CoA (n-C14:1CoA) [cytosol]. Fatty-acid-CoA ligase (tetradecenoate transport via vectoral Co-A coupling), encoded by k141_17_74 or k141_51_32 or k141_55_53 or k141_66_73.
- H2O + Tetradecenoyl-CoA (n-C14:1CoA) -> CoA + H+ + Tetradecenoate (n-C14:1) in the cytosol. Fatty-acid-CoA thioesterase (tetradecenoate), no gene assigned.
- ATP [cytosol] + CoA [cytosol] + H+ [periplasm] + Hexadecanoate (n-C16:0) [periplasm] -> AMP [cytosol] + H+ [cytosol] + Palmitoyl-CoA (n-C16:0CoA) [cytosol] + Diphosphate [cytosol]. Fatty-acid-CoA ligase (hexadecanoate transport via vectoral Co-A coupling), encoded by k141_17_74 or k141_51_32 or k141_55_53 or k141_66_73.
- H2O + Palmitoyl-CoA (n-C16:0CoA) -> CoA + H+ + Hexadecanoate (n-C16:0) in the cytosol. Fatty-acid-CoA thioesterase (hexadecanoate) (EC 3.1.2.2, 3.1.2.22), no gene assigned.
- ATP [cytosol] + CoA [cytosol] + H+ [periplasm] + Hexadecenoate (n-C16:1) [periplasm] -> AMP [cytosol] + H+ [cytosol] + Hexadecenoyl-CoA (n-C16:1CoA) [cytosol] + Diphosphate [cytosol]. Fatty-acid-CoA ligase (hexadecenoate transport via vectoral Co-A coupling), encoded by k141_17_74 or k141_51_32 or k141_55_53 or k141_66_73.
- H2O + Hexadecenoyl-CoA (n-C16:1CoA) -> CoA + H+ + Hexadecenoate (n-C16:1) in the cytosol. Fatty-acid-CoA thioesterase (hexadecenoate), no gene assigned.
- ATP [cytosol] + CoA [cytosol] + H+ [periplasm] + Octadecanoate (n-C18:0) [periplasm] -> AMP [cytosol] + H+ [cytosol] + Diphosphate [cytosol] + Stearoyl-CoA (n-C18:0CoA) [cytosol]. Fatty-acid-CoA ligase (octadecanoate transport via vectoral Co-A coupling), encoded by k141_17_74 or k141_51_32 or k141_55_53 or k141_66_73.
- H2O + Stearoyl-CoA (n-C18:0CoA) -> CoA + H+ + Octadecanoate (n-C18:0) in the cytosol. Fatty-acid-CoA thioesterase (octadecanoate) (EC 3.1.2.2), no gene assigned.
- ATP [cytosol] + CoA [cytosol] + H+ [periplasm] + Octadecenoate (n-C18:1) [periplasm] -> AMP [cytosol] + H+ [cytosol] + Octadecenoyl-CoA (n-C18:1CoA) [cytosol] + Diphosphate [cytosol]. Fatty-acid-CoA ligase (octadecenoate transport via vectoral Co-A coupling), encoded by k141_17_74 or k141_51_32 or k141_55_53 or k141_66_73.
- H2O + Octadecenoyl-CoA (n-C18:1CoA) -> CoA + H+ + Octadecenoate (n-C18:1) in the cytosol. Fatty-acid-CoA thioesterase (octadecenoate), no gene assigned.
- ATP [cytosol] + CoA [cytosol] + H+ [periplasm] + Hexanoate (n-C6:0) [periplasm] -> AMP [cytosol] + H+ [cytosol] + Hexanoyl-CoA (n-C6:0CoA) [cytosol] + Diphosphate [cytosol]. Fatty-acid-CoA ligase (hexanoate transport via vectoral Co-A coupling), encoded by k141_17_74 or k141_51_32 or k141_55_53 or k141_66_73.
- H2O + Hexanoyl-CoA (n-C6:0CoA) -> CoA + H+ + Hexanoate (n-C6:0) in the cytosol. Fatty-acid-CoA thioesterase (hexanoate), no gene assigned.
- ATP [cytosol] + CoA [cytosol] + H+ [periplasm] + Octanoate (n-C8:0) [periplasm] -> AMP [cytosol] + H+ [cytosol] + Octanoyl-CoA (n-C8:0CoA) [cytosol] + Diphosphate [cytosol]. Fatty-acid-CoA ligase (octanoate transport via vectoral Co-A coupling), encoded by k141_17_74 or k141_51_32 or k141_55_53 or k141_66_73.
- H2O + Octanoyl-CoA (n-C8:0CoA) -> CoA + H+ + Octanoate (n-C8:0) in the cytosol. Fatty-acid-CoA thioesterase (octanoate), no gene assigned.
- Acetyl-CoA + D-Glucosamine 1-phosphate -> N-Acetyl-D-glucosamine 1-phosphate + CoA + H+ in the cytosol. Glucosamine-1-phosphate N-acetyltransferase (EC 2.3.1.157, 2.3.1.4), encoded by k141_42_7.
- N-Acetyl-D-glucosamine 1-phosphate + H+ + UTP -> Diphosphate + UDP-N-acetyl-D-glucosamine in the cytosol. UDP-N-acetylglucosamine diphosphorylase (EC 2.7.7.23), encoded by k141_42_7.
- Phosphoenolpyruvate + UDP-N-acetyl-D-glucosamine -> Phosphate + UDP-N-acetyl-3-O-(1-carboxyvinyl)-D-glucosamine in the cytosol. UDP-N-acetylglucosamine 1-carboxyvinyltransferase (EC 2.5.1.7), encoded by k141_44_99.
- H+ + NADPH + UDP-N-acetyl-3-O-(1-carboxyvinyl)-D-glucosamine -> NADP+ + UDP-N-acetylmuramate in the cytosol. UDP-N-acetylenolpyruvoylglucosamine reductase (EC 1.3.1.98), encoded by k141_46_114.
- L-Alanine + ATP + UDP-N-acetylmuramate -> ADP + H+ + Phosphate + UDP-N-acetylmuramoyl-L-alanine in the cytosol. UDP-N-acetylmuramoyl-L-alanine synthetase (EC 6.3.2.8), encoded by k141_22_27.
- ATP + D-Glutamate + UDP-N-acetylmuramoyl-L-alanine -> ADP + H+ + Phosphate + UDP-N-acetylmuramoyl-L-alanyl-D-glutamate in the cytosol. UDP-N-acetylmuramoyl-L-alanyl-D-glutamate synthetase (EC 6.3.2.9), encoded by k141_29_78.
- Meso-2,6-Diaminoheptanedioate + ATP + UDP-N-acetylmuramoyl-L-alanyl-D-glutamate -> ADP + H+ + Phosphate + UDP-N-acetylmuramoyl-L-alanyl-D-gamma-glutamyl-meso-2,6-diaminopimelate in the cytosol. UDP-N-acetylmuramoyl-L-alanyl-D-glutamyl-meso-2,6-diaminopimelate synthetase (EC 6.3.2.13), encoded by k141_29_80.
- D-Glucose 1-phosphate + H+ + UTP -> Diphosphate + UDPglucose in the cytosol. UTP-glucose-1-phosphate uridylyltransferase (irreversible) (EC 2.7.7.64, 2.7.7.9), encoded by k141_39_1.
- D-Fructose 6-phosphate + L-Glutamine -> D-Glucosamine 6-phosphate + L-Glutamate in the cytosol. Glutamine-fructose-6-phosphate transaminase (EC 2.6.1.16), encoded by k141_66_18.
- D-Glucosamine 1-phosphate <-> D-Glucosamine 6-phosphate in the cytosol. Phosphoglucosamine mutase (EC 5.4.2.10), encoded by k141_66_188 or k141_66_22.
- D-Glutamate <-> L-Glutamate in the cytosol. Glutamate racemase (EC 5.1.1.3), encoded by k141_42_173.
- GDP + H+ + D-Mannose 1-phosphate -> GDP-D-mannose + Phosphate in the cytosol. Mannose-1-phosphate guanylyltransferase (GDP) (EC 2.7.7.22), encoded by k141_32_60 or k141_39_1.
- H2O + 1D-myo-Inositol 1-phosphate -> Myo-Inositol + Phosphate in the cytosol. Myo-inositol 1-phosphatase (EC 3.1.3.25), encoded by k141_5_34 or k141_66_19.
- H2O + Undecaprenyl diphosphate -> H+ + Phosphate + Undecaprenyl phosphate in the cytosol. Undecaprenyl-diphosphatase, encoded by k141_22_13 or k141_43_94.
- H2O + Undecaprenyl diphosphate -> H+ + Phosphate + Undecaprenyl phosphate in the extracellular space. Undecaprenyl-diphosphatase (periplasm), encoded by k141_22_13.

Subsystem: Cell Envelope Biosynthesis